Purine catabolism in Escherichia coli H494
Subsystem of AGORA2 Escherichia coli H494, a genome-scale metabolic model of Escherichia coli H494, version 2.01. It holds 17 reactions and 22 genes.

- 5-amino-1-(5-phospho-D-ribosyl)imidazole-4-carboxylate + H+ => 5-amino-1-(5-phospho-D-ribosyl)imidazole + CO2 in the cytosol. 5aizc decarboxylase (EC 4.1.1.21), encoded by (ESQG_RS07360 and ESQG_RS07365) or ESQG_RS07365 or ESQG_RS07360.
- 5-Hydroxyisourate + H2O <=> 5-Hydroxy-2-oxo-4-ureido-2,5-dihydro-1H-imidazole-5-carboxylate + H+ in the cytosol. 5-Hydroxyisourate amidohydrolase, encoded by ESQG_RS13150 or WP_000126556.1.
- Adenosine + H2O + H+ => Inosine + Ammonium in the cytosol. Adenosine Deaminase (EC 3.5.4.4), encoded by WP_000567520.1 or ESQG_RS18950.
- Inosine + phosphate <=> Hypoxanthine + alpha-D-Ribose 1-phosphate in the cytosol. Purine-Nucleoside Phosphorylase (Inosine) (EC 2.4.2.1, 2.4.2.15), encoded by ESQG_RS17020 or WP_000224877.1.
- Deoxyinosine + phosphate <=> 2-Deoxy-D-ribose 1-phosphate + Hypoxanthine in the cytosol. Purine-Nucleoside Phosphorylase (Deoxyinosine) (EC 2.4.2.1, 2.4.2.4), encoded by ESQG_RS17020 or WP_000224877.1.
- 2-deoxyadenosine + phosphate <=> 2-Deoxy-D-ribose 1-phosphate + Adenine in the cytosol. Purine-Nucleoside Phosphorylase (Deoxyadenosine) (EC 2.4.2.1), encoded by ESQG_RS17020 or WP_000224877.1.
- Deoxyguanosine + phosphate <=> 2-Deoxy-D-ribose 1-phosphate + Guanine in the cytosol. Purine-Nucleoside Phosphorylase (Deoxyguanosine) (EC 2.4.2.1, 2.4.2.4), encoded by ESQG_RS17020 or WP_000224877.1.
- Guanine + H2O + H+ => Ammonium + Xanthine in the cytosol. Guanine Deaminase (EC 3.5.4.3), encoded by (WP_001301062.1 or ESQG_RS10275) or (WP_000567520.1 or ESQG_RS18950).
- Diphosphate + Xanthosine 5-phosphate <=> 5-Phospho-alpha-D-ribose 1-diphosphate + Xanthine in the cytosol. Xanthine phosphoribosyltransferase, reversible (EC 2.4.2.22, 2.4.2.8), encoded by ESQG_RS17700 or ESQG_RS18355 or WP_001291990.1.
- H2O + NAD+ + Xanthine => H+ + NADH + Urate in the cytosol. Xanthine:NAD+ Oxidoreductase (EC 1.17.1.4), encoded by ESQG_RS18695 or (ESQG_RS10360 and ESQG_RS10350 and ESQG_RS10355).
- Guanosine + phosphate <=> Guanine + alpha-D-Ribose 1-phosphate in the cytosol. Purine-Nucleoside Phosphorylase (Guanosine) (EC 2.4.2.1, 2.4.2.15), encoded by ESQG_RS17020 or WP_000224877.1.
- Nebularine + phosphate <=> Purine + alpha-D-Ribose 1-phosphate in the cytosol. Purine nucleoside:orthophosphate ribosyltransferase, encoded by WP_000224877.1.
- Adenosine + H2O => Adenine + D-ribose in the cytosol. adenosine hydrolase (EC 3.2.2.8), encoded by ESQG_RS17245 or ESQG_RS21685.
- Allantoin + H2O => allantoate + H+ in the cytosol. allantoinase (EC 3.5.2.5), encoded by ESQG_RS07410.
- H2O + IMP => Inosine + phosphate in the cytosol. 5-Nucleotidase (IMP) (EC 3.1.3.5, 3.1.3.99), encoded by ESQG_RS07550.
- NAD+ + (-)-Ureidoglycolate => H+ + NADH + Oxalureate in the cytosol. ureidoglycolate dehydrogenase (EC 1.1.1.154), encoded by ESQG_RS07385 or ESQG_RS07385.
- NADP+ + (-)-Ureidoglycolate <=> H+ + NADPH + Oxalureate in the cytosol. (S)-urdglyc[c]:nad[c]P+ oxidoreductase (EC 1.1.1.154), encoded by ESQG_RS07385 or ESQG_RS07385.